modelSCE_PH20 (edkerk/pcSecYeastSpecies): Reactions with no subsystem (part 31 of 132)
Organism: Saccharomyces cerevisiae S288C
21264 reactions and 874 genes.

reaction | equation | compartment | EC | gene rule | PMID
r_YDR302W_subunit_degradation | 284 H2O + 284 ATP + YDR302W_subunit -> 284 H+ + 284 phosphate + 2 L-glutamate + 5 L-methionine + 9 L-alanine + 4 L-glutamine + 284 ADP + 9 L-aspartate + 11 L-glycine + 6 L-arginine + 9 L-asparagine + 10 L-serine + 4 L-cysteine + 4 L-histidine + 15 L-isoleucine + 12 L-proline + 18 L-threonine + 7 L-tryptophan + 14 L-tyrosine + 28 L-leucine + 15 L-lysine + 15 L-phenylalanine + 23 L-valine | cytoplasm | - | - | -
YDR302W_COPII_TransM_ERGL1B_sec_Sec12p_Sar1p_Sec23p_Sec24p_Bet1p_Bos1p_complex: YDR302W_COPII_TransM_ERGL1B_sec_Sec12p_Sar1p_Sec23p_Sec24p_Bet1p_Bos1p_complex Pre budding complex forming for soluble proteins | H2O + GTP + YDR302W -> H+ + phosphate + GDP + YDR302W_COP_coated | endoplasmic reticulum | - | - | -
YDR302W_Mature: YDR302W Mature | YDR302W -> YDR302W_mature | Golgi | - | - | -
YDR315C_folding_n: YDR315C folding into n | YDR315C_peptide -> YDR315C_folding | nucleus | - | - | -
YDR315C_misfold_n: YDR315C Misfolding | YDR315C_folding -> YDR315C_misfolding | nucleus | - | - | -
YDR315C_degradation_misfolding_n: YDR315C Misfolding | YDR315C_misfolding -> YDR315C_subunit | nucleus | - | - | -
YDR322C_A_folding_m: YDR322C_A folding into m | YDR322C_A_peptide -> YDR322C_A_folding | mitochondrion | - | - | -
YDR322C_A_misfold_m: YDR322C_A Misfolding | YDR322C_A_folding -> YDR322C_A_misfolding | mitochondrion | - | - | -
YDR322C_A_degradation_misfolding_m: YDR322C_A Misfolding | YDR322C_A_misfolding -> YDR322C_A_subunit | mitochondrion | - | - | -
YDR342C_degradation_misfolding_c | YDR342C_misfolding -> YDR342C_subunit | cytoplasm | - | - | -
r_YDR342C_subunit_degradation | 741 H2O + 741 ATP + YDR342C_subunit -> 741 H+ + 741 phosphate + 29 L-glutamate + 21 L-methionine + 45 L-alanine + 13 L-glutamine + 741 ADP + 15 L-aspartate + 53 L-glycine + 20 L-arginine + 18 L-asparagine + 44 L-serine + 11 L-cysteine + 6 L-histidine + 47 L-isoleucine + 22 L-proline + 33 L-threonine + 13 L-tryptophan + 25 L-tyrosine + 41 L-leucine + 26 L-lysine + 35 L-phenylalanine + 54 L-valine | cytoplasm | - | - | -
YDR342C_GLNG_Golgi_N_linked_glycosylation_I_sec_Och1p_complex: YDR342C M8 GLNG Golgi N linked glycosylation I sec Och1p complex | 2 GDP-alpha-D-mannose + YDR342C_M8 -> 2 GDP + YDR342C_M8_GNG_G1 | Golgi | - | - | -
YDR342C_GLNG_Golgi_N_linked_glycosylation_II_sec_MPOLI_complex: YDR342C M8 GLNG Golgi N linked glycosylation II sec MPOLI complex | 18 GDP-alpha-D-mannose + YDR342C_M8_GNG_G1 -> 18 GDP + YDR342C_M8_GNG_G2 | Golgi | - | - | -
YDR342C_GLNG_Golgi_N_linked_glycosylation_III_sec_MPoLII_complex: YDR342C M8 GLNG Golgi N linked glycosylation III sec MPoLII complex | 60 GDP-alpha-D-mannose + YDR342C_M8_GNG_G2 -> 60 GDP + YDR342C_M8_GNG_G3 | Golgi | - | - | -
YDR342C_GLNG_Golgi_N_linked_glycosylation_II_sec_Mnn1p_Mnn2p_Mnn5p_complex: YDR342C M8 GLNG Golgi N linked glycosylation II sec Mnn1p Mnn2p Mnn5p complex | 2 GDP-alpha-D-mannose + YDR342C_M8_GNG_G3 -> 2 GDP + YDR342C_M8_GNG_G4 | Golgi | - | - | -
YDR342C_Mature: YDR342C_M8_GNG_G4 Mature | YDR342C_M8_GNG_G4 -> YDR342C_M8_GNG_G4_mature | Golgi | - | - | -
YDR343C_degradation_misfolding_c | YDR343C_misfolding -> YDR343C_subunit | cytoplasm | - | - | -
r_YDR343C_subunit_degradation | 741 H2O + 741 ATP + YDR343C_subunit -> 741 H+ + 741 phosphate + 29 L-glutamate + 21 L-methionine + 46 L-alanine + 13 L-glutamine + 741 ADP + 15 L-aspartate + 53 L-glycine + 20 L-arginine + 18 L-asparagine + 44 L-serine + 11 L-cysteine + 6 L-histidine + 47 L-isoleucine + 22 L-proline + 32 L-threonine + 13 L-tryptophan + 25 L-tyrosine + 41 L-leucine + 26 L-lysine + 35 L-phenylalanine + 54 L-valine | cytoplasm | - | - | -
YDR343C_GLNG_Golgi_N_linked_glycosylation_I_sec_Och1p_complex: YDR343C M8 GLNG Golgi N linked glycosylation I sec Och1p complex | 2 GDP-alpha-D-mannose + YDR343C_M8 -> 2 GDP + YDR343C_M8_GNG_G1 | Golgi | - | - | -
YDR343C_GLNG_Golgi_N_linked_glycosylation_II_sec_MPOLI_complex: YDR343C M8 GLNG Golgi N linked glycosylation II sec MPOLI complex | 18 GDP-alpha-D-mannose + YDR343C_M8_GNG_G1 -> 18 GDP + YDR343C_M8_GNG_G2 | Golgi | - | - | -
YDR343C_GLNG_Golgi_N_linked_glycosylation_III_sec_MPoLII_complex: YDR343C M8 GLNG Golgi N linked glycosylation III sec MPoLII complex | 60 GDP-alpha-D-mannose + YDR343C_M8_GNG_G2 -> 60 GDP + YDR343C_M8_GNG_G3 | Golgi | - | - | -
YDR343C_GLNG_Golgi_N_linked_glycosylation_II_sec_Mnn1p_Mnn2p_Mnn5p_complex: YDR343C M8 GLNG Golgi N linked glycosylation II sec Mnn1p Mnn2p Mnn5p complex | 2 GDP-alpha-D-mannose + YDR343C_M8_GNG_G3 -> 2 GDP + YDR343C_M8_GNG_G4 | Golgi | - | - | -
YDR343C_Mature: YDR343C_M8_GNG_G4 Mature | YDR343C_M8_GNG_G4 -> YDR343C_M8_GNG_G4_mature | Golgi | - | - | -
YDR345C_degradation_misfolding_c | YDR345C_misfolding -> YDR345C_subunit | cytoplasm | - | - | -
r_YDR345C_subunit_degradation | 737 H2O + 737 ATP + YDR345C_subunit -> 737 H+ + 737 phosphate + 22 L-glutamate + 26 L-methionine + 42 L-alanine + 18 L-glutamine + 737 ADP + 19 L-aspartate + 57 L-glycine + 17 L-arginine + 24 L-asparagine + 41 L-serine + 15 L-cysteine + 3 L-histidine + 41 L-isoleucine + 21 L-proline + 31 L-threonine + 11 L-tryptophan + 28 L-tyrosine + 36 L-leucine + 24 L-lysine + 43 L-phenylalanine + 49 L-valine | cytoplasm | - | - | -
YDR345C_GLNG_Golgi_N_linked_glycosylation_I_sec_Och1p_complex: YDR345C M8 GLNG Golgi N linked glycosylation I sec Och1p complex | 2 GDP-alpha-D-mannose + YDR345C_M8 -> 2 GDP + YDR345C_M8_GNG_G1 | Golgi | - | - | -
YDR345C_GLNG_Golgi_N_linked_glycosylation_II_sec_MPOLI_complex: YDR345C M8 GLNG Golgi N linked glycosylation II sec MPOLI complex | 18 GDP-alpha-D-mannose + YDR345C_M8_GNG_G1 -> 18 GDP + YDR345C_M8_GNG_G2 | Golgi | - | - | -
YDR345C_GLNG_Golgi_N_linked_glycosylation_III_sec_MPoLII_complex: YDR345C M8 GLNG Golgi N linked glycosylation III sec MPoLII complex | 60 GDP-alpha-D-mannose + YDR345C_M8_GNG_G2 -> 60 GDP + YDR345C_M8_GNG_G3 | Golgi | - | - | -
YDR345C_GLNG_Golgi_N_linked_glycosylation_II_sec_Mnn1p_Mnn2p_Mnn5p_complex: YDR345C M8 GLNG Golgi N linked glycosylation II sec Mnn1p Mnn2p Mnn5p complex | 2 GDP-alpha-D-mannose + YDR345C_M8_GNG_G3 -> 2 GDP + YDR345C_M8_GNG_G4 | Golgi | - | - | -
YDR345C_Mature: YDR345C_M8_GNG_G4 Mature | YDR345C_M8_GNG_G4 -> YDR345C_M8_GNG_G4_mature | Golgi | - | - | -
YDR352W_misfold_ERAD_sec_Kar2p_complex: YDR352W ERAD misfold sec Kar2p complex | 8 H2O + 8 ATP + YDR352W -> 8 H+ + 8 phosphate + 8 ADP + YDR352W_misf | endoplasmic reticulum | - | - | -
YDR352W_ERAD2B | YDR352W_misf -> YDR352W_misf_G1 | endoplasmic reticulum | - | - | -
YDR352W_ERAD3B: YDR352W_ER no real function3 | YDR352W_misf_G1 -> YDR352W_misf_G2 | endoplasmic reticulum | - | - | -
YDR352W_ERAD4B: YDR352W_ER no real function4 | YDR352W_misf_G2 -> YDR352W_misf_G3 | endoplasmic reticulum | - | - | -
YDR352W_ERAD5B: YDR352W_GPImisfoldII | YDR352W_misf_G3 -> YDR352W_misf_G4 | endoplasmic reticulum | - | - | -
YDR352W_ERADL_sec_Cue1p_Ubc6p_Ubc7p_Yos9p_Hrd1p_Hrd3p_Der1p_Usa1p_complex: YDR352W_Survaliancecplx formation of misfoled protein_Yos9p_Hrd3p_Hrd1p_Usa1p_Der1p | YDR352W_misf_G4 -> YDR352W_misf_G5 | endoplasmic reticulum | - | - | -
YDR352W_cycle_accumulation | YDR352W_misf -> YDR352W_misf2 | endoplasmic reticulum | - | - | -
YDR352W_cycle_accumulation_sec_acc_Kar2p_complex: YDR352W cycle accumulation sec acc kar2p complex | 80 H2O + 80 ATP + YDR352W_misf2 -> 80 H+ + 80 phosphate + 80 ADP + YDR352W_misfolding_acc | endoplasmic reticulum | - | - | -
YDR352W_ERAD7C_sec_Dsk2p_Rad23p_Uba1p_complex: YDR352W ERAD sec Dsk2p Rad23p Uba1p complex | YDR352W_misf_G6 -> YDR352W_misfolding | cytoplasm | - | - | -
YDR352W_degradation_misfolding_c | YDR352W_misfolding -> YDR352W_subunit | cytoplasm | - | - | -
r_YDR352W_subunit_degradation | 384 H2O + 384 ATP + YDR352W_subunit -> 384 H+ + 384 phosphate + 19 L-glutamate + 3 L-methionine + 20 L-alanine + 14 L-glutamine + 384 ADP + 11 L-aspartate + 21 L-glycine + 13 L-arginine + 12 L-asparagine + 28 L-serine + 4 L-cysteine + 3 L-histidine + 22 L-isoleucine + 13 L-proline + 21 L-threonine + 2 L-tryptophan + 17 L-tyrosine + 40 L-leucine + 8 L-lysine + 15 L-phenylalanine + 11 L-valine | cytoplasm | - | - | -
YDR352W_COPII_TransM_ERGL1B_sec_Sec12p_Sar1p_Sec23p_Sec24p_Bet1p_Bos1p_complex: YDR352W_COPII_TransM_ERGL1B_sec_Sec12p_Sar1p_Sec23p_Sec24p_Bet1p_Bos1p_complex Pre budding complex forming for soluble proteins | H2O + GTP + YDR352W -> H+ + phosphate + GDP + YDR352W_COP_coated | endoplasmic reticulum | - | - | -
YDR352W_Mature: YDR352W Mature | YDR352W -> YDR352W_mature | Golgi | - | - | -
YDR353W_DSB_sec_BIP_NEFS_complex: YDR353W_DSB_PDI_BIP_NEFS_complex Formation of folding complex with Kar2ATP and disulfide bond formation | 8 H2O + 8 ATP + YDR353W -> 8 H+ + 8 phosphate + 8 ADP + YDR353W_Kar2ATPcplx | endoplasmic reticulum | - | - | -
YDR353W_ERAD7C_sec_Dsk2p_Rad23p_Uba1p_complex: YDR353W DSB ERAD sec Dsk2p Rad23p Uba1p complex | YDR353W_DSB_misf_G6 -> YDR353W_misfolding | cytoplasm | - | - | -
YDR353W_degradation_misfolding_c | YDR353W_misfolding -> YDR353W_subunit | cytoplasm | - | - | -
r_YDR353W_subunit_degradation | 414 H2O + 414 ATP + YDR353W_subunit -> 414 H+ + 414 phosphate + 24 L-glutamate + 10 L-methionine + 36 L-alanine + 8 L-glutamine + 414 ADP + 15 L-aspartate + 29 L-glycine + 10 L-arginine + 10 L-asparagine + 19 L-serine + 4 L-cysteine + 5 L-histidine + 22 L-isoleucine + 13 L-proline + 28 L-threonine + 2 L-tryptophan + 9 L-tyrosine + 24 L-leucine + 24 L-lysine + 11 L-phenylalanine + 17 L-valine | cytoplasm | - | - | -
YDR353W_Mature: YDR353W_DSB Mature | YDR353W_DSB -> YDR353W_DSB_mature | Golgi | - | - | -
YDR354W_folding_n: YDR354W folding into n | YDR354W_peptide -> YDR354W_folding | nucleus | - | - | -
YDR354W_misfold_n: YDR354W Misfolding | YDR354W_folding -> YDR354W_misfolding | nucleus | - | - | -
YDR354W_degradation_misfolding_n: YDR354W Misfolding | YDR354W_misfolding -> YDR354W_subunit | nucleus | - | - | -
YDR367W_misfold_ERAD_sec_Kar2p_complex: YDR367W ERAD misfold sec Kar2p complex | 6 H2O + 6 ATP + YDR367W -> 6 H+ + 6 phosphate + 6 ADP + YDR367W_misf | endoplasmic reticulum | - | - | -
YDR367W_ERAD2B | YDR367W_misf -> YDR367W_misf_G1 | endoplasmic reticulum | - | - | -
YDR367W_ERAD3B: YDR367W_ER no real function3 | YDR367W_misf_G1 -> YDR367W_misf_G2 | endoplasmic reticulum | - | - | -
YDR367W_ERAD4B: YDR367W_ER no real function4 | YDR367W_misf_G2 -> YDR367W_misf_G3 | endoplasmic reticulum | - | - | -
YDR367W_ERAD5B: YDR367W_GPImisfoldII | YDR367W_misf_G3 -> YDR367W_misf_G4 | endoplasmic reticulum | - | - | -
YDR367W_ERADL_sec_Cue1p_Ubc6p_Ubc7p_Yos9p_Hrd1p_Hrd3p_Der1p_Usa1p_complex: YDR367W_Survaliancecplx formation of misfoled protein_Yos9p_Hrd3p_Hrd1p_Usa1p_Der1p | YDR367W_misf_G4 -> YDR367W_misf_G5 | endoplasmic reticulum | - | - | -
YDR367W_cycle_accumulation | YDR367W_misf -> YDR367W_misf2 | endoplasmic reticulum | - | - | -
YDR367W_cycle_accumulation_sec_acc_Kar2p_complex: YDR367W cycle accumulation sec acc kar2p complex | 60 H2O + 60 ATP + YDR367W_misf2 -> 60 H+ + 60 phosphate + 60 ADP + YDR367W_misfolding_acc | endoplasmic reticulum | - | - | -
YDR367W_ERAD7C_sec_Dsk2p_Rad23p_Uba1p_complex: YDR367W ERAD sec Dsk2p Rad23p Uba1p complex | YDR367W_misf_G6 -> YDR367W_misfolding | cytoplasm | - | - | -
YDR367W_degradation_misfolding_c | YDR367W_misfolding -> YDR367W_subunit | cytoplasm | - | - | -
r_YDR367W_subunit_degradation | 260 H2O + 260 ATP + YDR367W_subunit -> 260 H+ + 260 phosphate + 8 L-glutamate + 3 L-methionine + 8 L-alanine + 9 L-glutamine + 260 ADP + 8 L-aspartate + 9 L-glycine + 4 L-arginine + 10 L-asparagine + 14 L-serine + 5 L-cysteine + 4 L-histidine + 19 L-isoleucine + 5 L-proline + 16 L-threonine + 6 L-tryptophan + 9 L-tyrosine + 28 L-leucine + 12 L-lysine + 14 L-phenylalanine + 10 L-valine | cytoplasm | - | - | -
YDR367W_COPII_TransM_ERGL1B_sec_Sec12p_Sar1p_Sec23p_Sec24p_Bet1p_Bos1p_complex: YDR367W_COPII_TransM_ERGL1B_sec_Sec12p_Sar1p_Sec23p_Sec24p_Bet1p_Bos1p_complex Pre budding complex forming for soluble proteins | H2O + GTP + YDR367W -> H+ + phosphate + GDP + YDR367W_COP_coated | endoplasmic reticulum | - | - | -
YDR367W_Mature: YDR367W Mature | YDR367W -> YDR367W_mature | Golgi | - | - | -
YDR371W_degradation_misfolding_c | YDR371W_misfolding -> YDR371W_subunit | cytoplasm | - | - | -
r_YDR371W_subunit_degradation | 620 H2O + 620 ATP + YDR371W_subunit -> 620 H+ + 620 phosphate + 27 L-glutamate + 10 L-methionine + 15 L-alanine + 12 L-glutamine + 620 ADP + 30 L-aspartate + 34 L-glycine + 17 L-arginine + 41 L-asparagine + 42 L-serine + 4 L-cysteine + 13 L-histidine + 34 L-isoleucine + 16 L-proline + 17 L-threonine + 9 L-tryptophan + 28 L-tyrosine + 35 L-leucine + 42 L-lysine + 32 L-phenylalanine + 20 L-valine | cytoplasm | - | - | -
YDR371W_GLNG_Golgi_N_linked_glycosylation_I_sec_Och1p_complex: YDR371W M8 GLNG Golgi N linked glycosylation I sec Och1p complex | 4 GDP-alpha-D-mannose + YDR371W_M8 -> 4 GDP + YDR371W_M8_GNG_G1 | Golgi | - | - | -
YDR371W_GLNG_Golgi_N_linked_glycosylation_II_sec_MPOLI_complex: YDR371W M8 GLNG Golgi N linked glycosylation II sec MPOLI complex | 36 GDP-alpha-D-mannose + YDR371W_M8_GNG_G1 -> 36 GDP + YDR371W_M8_GNG_G2 | Golgi | - | - | -
YDR371W_GLNG_Golgi_N_linked_glycosylation_III_sec_MPoLII_complex: YDR371W M8 GLNG Golgi N linked glycosylation III sec MPoLII complex | 120 GDP-alpha-D-mannose + YDR371W_M8_GNG_G2 -> 120 GDP + YDR371W_M8_GNG_G3 | Golgi | - | - | -
YDR371W_GLNG_Golgi_N_linked_glycosylation_II_sec_Mnn1p_Mnn2p_Mnn5p_complex: YDR371W M8 GLNG Golgi N linked glycosylation II sec Mnn1p Mnn2p Mnn5p complex | 4 GDP-alpha-D-mannose + YDR371W_M8_GNG_G3 -> 4 GDP + YDR371W_M8_GNG_G4 | Golgi | - | - | -
YDR371W_Mature: YDR371W_M8_GNG_G4 Mature | YDR371W_M8_GNG_G4 -> YDR371W_M8_GNG_G4_mature | Golgi | - | - | -
YDR373W_misfold_ERAD_sec_Kar2p_complex: YDR373W ERAD misfold sec Kar2p complex | 5 H2O + 5 ATP + YDR373W -> 5 H+ + 5 phosphate + 5 ADP + YDR373W_misf | endoplasmic reticulum | - | - | -
YDR373W_ERAD2B | YDR373W_misf -> YDR373W_misf_G1 | endoplasmic reticulum | - | - | -
YDR373W_ERAD3B: YDR373W_ER no real function3 | YDR373W_misf_G1 -> YDR373W_misf_G2 | endoplasmic reticulum | - | - | -
YDR373W_ERAD4B: YDR373W_ER no real function4 | YDR373W_misf_G2 -> YDR373W_misf_G3 | endoplasmic reticulum | - | - | -
YDR373W_ERAD5B: YDR373W_GPImisfoldII | YDR373W_misf_G3 -> YDR373W_misf_G4 | endoplasmic reticulum | - | - | -
YDR373W_ERADL_sec_Cue1p_Ubc6p_Ubc7p_Yos9p_Hrd1p_Hrd3p_Der1p_Usa1p_complex: YDR373W_Survaliancecplx formation of misfoled protein_Yos9p_Hrd3p_Hrd1p_Usa1p_Der1p | YDR373W_misf_G4 -> YDR373W_misf_G5 | endoplasmic reticulum | - | - | -
YDR373W_cycle_accumulation | YDR373W_misf -> YDR373W_misf2 | endoplasmic reticulum | - | - | -
YDR373W_cycle_accumulation_sec_acc_Kar2p_complex: YDR373W cycle accumulation sec acc kar2p complex | 50 H2O + 50 ATP + YDR373W_misf2 -> 50 H+ + 50 phosphate + 50 ADP + YDR373W_misfolding_acc | endoplasmic reticulum | - | - | -
YDR373W_ERAD7C_sec_Dsk2p_Rad23p_Uba1p_complex: YDR373W ERAD sec Dsk2p Rad23p Uba1p complex | YDR373W_misf_G6 -> YDR373W_misfolding | cytoplasm | - | - | -
YDR373W_degradation_misfolding_c | YDR373W_misfolding -> YDR373W_subunit | cytoplasm | - | - | -
r_YDR373W_subunit_degradation | 247 H2O + 247 ATP + YDR373W_subunit -> 247 H+ + 247 phosphate + 15 L-glutamate + 8 L-methionine + 7 L-alanine + 5 L-glutamine + 247 ADP + 17 L-aspartate + 12 L-glycine + 7 L-arginine + 7 L-asparagine + 12 L-serine + 2 L-cysteine + 4 L-histidine + 11 L-isoleucine + 5 L-proline + 13 L-threonine + 2 L-tryptophan + 7 L-tyrosine + 18 L-leucine + 15 L-lysine + 16 L-phenylalanine + 8 L-valine | cytoplasm | - | - | -
YDR373W_COPII_normal_ERGL1A_sec_Sec12p_Sar1p_Sec23p_Sec24p_Erv29p_Bet1p_Bos1p_complex: YDR373W_s_COPII_normal_ERGL1A_sec_Sec12p_Sar1p_Sec23p_Sec24p_Erv29p_Bet1p_Bos1p_complex Pre budding complex forming for soluble proteins | H2O + GTP + YDR373W -> H+ + phosphate + GDP + YDR373W_COP_coated | endoplasmic reticulum | - | - | -
YDR373W_Mature: YDR373W Mature | YDR373W -> YDR373W_mature | Golgi | - | - | -
YDR376W_folding_m: YDR376W folding into m | YDR376W_peptide -> YDR376W_folding | mitochondrion | - | - | -
YDR376W_misfold_m: YDR376W Misfolding | YDR376W_folding -> YDR376W_misfolding | mitochondrion | - | - | -
YDR376W_degradation_misfolding_m: YDR376W Misfolding | YDR376W_misfolding -> YDR376W_subunit | mitochondrion | - | - | -
YDR377W_folding_m: YDR377W folding into m | YDR377W_peptide -> YDR377W_folding | mitochondrion | - | - | -
YDR377W_misfold_m: YDR377W Misfolding | YDR377W_folding -> YDR377W_misfolding | mitochondrion | - | - | -
YDR377W_degradation_misfolding_m: YDR377W Misfolding | YDR377W_misfolding -> YDR377W_subunit | mitochondrion | - | - | -
YDR384C_misfold_ERAD_sec_Kar2p_complex: YDR384C ERAD misfold sec Kar2p complex | 7 H2O + 7 ATP + YDR384C -> 7 H+ + 7 phosphate + 7 ADP + YDR384C_misf | endoplasmic reticulum | - | - | -
YDR384C_ERAD2B | YDR384C_misf -> YDR384C_misf_G1 | endoplasmic reticulum | - | - | -
YDR384C_ERAD3B: YDR384C_ER no real function3 | YDR384C_misf_G1 -> YDR384C_misf_G2 | endoplasmic reticulum | - | - | -
YDR384C_ERAD4B: YDR384C_ER no real function4 | YDR384C_misf_G2 -> YDR384C_misf_G3 | endoplasmic reticulum | - | - | -
YDR384C_ERAD5B: YDR384C_GPImisfoldII | YDR384C_misf_G3 -> YDR384C_misf_G4 | endoplasmic reticulum | - | - | -
YDR384C_ERADL_sec_Cue1p_Ubc6p_Ubc7p_Yos9p_Hrd1p_Hrd3p_Der1p_Usa1p_complex: YDR384C_Survaliancecplx formation of misfoled protein_Yos9p_Hrd3p_Hrd1p_Usa1p_Der1p | YDR384C_misf_G4 -> YDR384C_misf_G5 | endoplasmic reticulum | - | - | -
YDR384C_cycle_accumulation | YDR384C_misf -> YDR384C_misf2 | endoplasmic reticulum | - | - | -
YDR384C_cycle_accumulation_sec_acc_Kar2p_complex: YDR384C cycle accumulation sec acc kar2p complex | 70 H2O + 70 ATP + YDR384C_misf2 -> 70 H+ + 70 phosphate + 70 ADP + YDR384C_misfolding_acc | endoplasmic reticulum | - | - | -
YDR384C_ERAD7C_sec_Dsk2p_Rad23p_Uba1p_complex: YDR384C ERAD sec Dsk2p Rad23p Uba1p complex | YDR384C_misf_G6 -> YDR384C_misfolding | cytoplasm | - | - | -
YDR384C_degradation_misfolding_c | YDR384C_misfolding -> YDR384C_subunit | cytoplasm | - | - | -
r_YDR384C_subunit_degradation | 357 H2O + 357 ATP + YDR384C_subunit -> 357 H+ + 357 phosphate + 7 L-glutamate + 9 L-methionine + 16 L-alanine + 6 L-glutamine + 357 ADP + 13 L-aspartate + 28 L-glycine + 7 L-arginine + 16 L-asparagine + 25 L-serine + 9 L-cysteine + 2 L-histidine + 13 L-isoleucine + 10 L-proline + 21 L-threonine + 5 L-tryptophan + 11 L-tyrosine + 38 L-leucine + 5 L-lysine + 22 L-phenylalanine + 13 L-valine | cytoplasm | - | - | -
YDR384C_COPII_TransM_ERGL1B_sec_Sec12p_Sar1p_Sec23p_Sec24p_Bet1p_Bos1p_complex: YDR384C_COPII_TransM_ERGL1B_sec_Sec12p_Sar1p_Sec23p_Sec24p_Bet1p_Bos1p_complex Pre budding complex forming for soluble proteins | H2O + GTP + YDR384C -> H+ + phosphate + GDP + YDR384C_COP_coated | endoplasmic reticulum | - | - | -
YDR384C_Mature: YDR384C Mature | YDR384C -> YDR384C_mature | Golgi | - | - | -
YDR387C_misfold_ERAD_sec_Kar2p_complex: YDR387C ERAD misfold sec Kar2p complex | 14 H2O + 14 ATP + YDR387C -> 14 H+ + 14 phosphate + 14 ADP + YDR387C_misf | endoplasmic reticulum | - | - | -
YDR387C_ERAD2B | YDR387C_misf -> YDR387C_misf_G1 | endoplasmic reticulum | - | - | -
YDR387C_ERAD3B: YDR387C_ER no real function3 | YDR387C_misf_G1 -> YDR387C_misf_G2 | endoplasmic reticulum | - | - | -
YDR387C_ERAD4B: YDR387C_ER no real function4 | YDR387C_misf_G2 -> YDR387C_misf_G3 | endoplasmic reticulum | - | - | -
YDR387C_ERAD5B: YDR387C_GPImisfoldII | YDR387C_misf_G3 -> YDR387C_misf_G4 | endoplasmic reticulum | - | - | -
YDR387C_ERADL_sec_Cue1p_Ubc6p_Ubc7p_Yos9p_Hrd1p_Hrd3p_Der1p_Usa1p_complex: YDR387C_Survaliancecplx formation of misfoled protein_Yos9p_Hrd3p_Hrd1p_Usa1p_Der1p | YDR387C_misf_G4 -> YDR387C_misf_G5 | endoplasmic reticulum | - | - | -
YDR387C_cycle_accumulation | YDR387C_misf -> YDR387C_misf2 | endoplasmic reticulum | - | - | -
YDR387C_cycle_accumulation_sec_acc_Kar2p_complex: YDR387C cycle accumulation sec acc kar2p complex | 140 H2O + 140 ATP + YDR387C_misf2 -> 140 H+ + 140 phosphate + 140 ADP + YDR387C_misfolding_acc | endoplasmic reticulum | - | - | -
YDR387C_ERAD7C_sec_Dsk2p_Rad23p_Uba1p_complex: YDR387C ERAD sec Dsk2p Rad23p Uba1p complex | YDR387C_misf_G6 -> YDR387C_misfolding | cytoplasm | - | - | -
YDR387C_degradation_misfolding_c | YDR387C_misfolding -> YDR387C_subunit | cytoplasm | - | - | -
r_YDR387C_subunit_degradation | 721 H2O + 721 ATP + YDR387C_subunit -> 721 H+ + 721 phosphate + 18 L-glutamate + 18 L-methionine + 40 L-alanine + 11 L-glutamine + 721 ADP + 20 L-aspartate + 32 L-glycine + 27 L-arginine + 21 L-asparagine + 59 L-serine + 10 L-cysteine + 5 L-histidine + 53 L-isoleucine + 21 L-proline + 39 L-threonine + 6 L-tryptophan + 23 L-tyrosine + 68 L-leucine + 15 L-lysine + 35 L-phenylalanine + 35 L-valine | cytoplasm | - | - | -
YDR387C_COPII_TransM_ERGL1B_sec_Sec12p_Sar1p_Sec23p_Sec24p_Bet1p_Bos1p_complex: YDR387C_COPII_TransM_ERGL1B_sec_Sec12p_Sar1p_Sec23p_Sec24p_Bet1p_Bos1p_complex Pre budding complex forming for soluble proteins | H2O + GTP + YDR387C -> H+ + phosphate + GDP + YDR387C_COP_coated | endoplasmic reticulum | - | - | -
YDR387C_Mature: YDR387C Mature | YDR387C -> YDR387C_mature | Golgi | - | - | -
YDR408C_folding_n: YDR408C folding into n | YDR408C_peptide -> YDR408C_folding | nucleus | - | - | -
YDR408C_misfold_n: YDR408C Misfolding | YDR408C_folding -> YDR408C_misfolding | nucleus | - | - | -
YDR408C_degradation_misfolding_n: YDR408C Misfolding | YDR408C_misfolding -> YDR408C_subunit | nucleus | - | - | -
YDR437W_GPIRI_sec_GPIR_complex: YDR437W_GPI_the luminal part of the protein is attached to a GPI anchor via a phosphoethanolaminethe luminal part of the protein is attached to a GPI anchor via a phosphoethanolamine_GPIR_complex | 6-O-2-O-((2-aminoethyl)phosphoryl)-alpha-D-mannosyl-(1-2)-{alpha-D-mannosyl-2-O-((2-aminoethyl)phosphoryl)-(1-2)-alpha-D-mannosyl-(1-6)-2-O-((2-aminoethyl)phosphoryl)-alpha-D-mannosyl-(1-4)-alpha-D-glucosaminyl}-O-acyl-1-phosphatidyl-1D-myo-inositol + YDR437W -> H2O + YDR437W_GPI_G1 | endoplasmic reticulum | - | - | -
YDR437W_GPIRIII_sec_Per1p_complex: YDR437W_GPI_removal of the unsaturated acyl chain at the sn-2 position of diacylglycerol to form lyso-GPI_Per1p | H2O + YDR437W_GPI_G2 -> oleate + YDR437W_GPI_G3 | endoplasmic reticulum | - | - | -
YDR437W_GPIRIV_sec_Gup1p_complex: YDR437W_GPI_C26 saturated acyl chain is transferred to the sn-2 position_Gup1p | hexacosanoyl-CoA + YDR437W_GPI_G3 -> H+ + CoA + YDR437W_GPI_G4 | endoplasmic reticulum | - | - | -
YDR437W_ERAD7C_sec_Dsk2p_Rad23p_Uba1p_complex: YDR437W GPI G6 ERAD sec Dsk2p Rad23p Uba1p complex | YDR437W_GPI_G6_misf_G6 -> YDR437W_misfolding | cytoplasm | - | - | -
YDR437W_degradation_misfolding_c | YDR437W_misfolding -> YDR437W_subunit | cytoplasm | - | - | -
r_YDR437W_subunit_degradation | 154 H2O + 154 ATP + YDR437W_subunit -> 154 H+ + 154 phosphate + 5 L-glutamate + 6 L-methionine + 5 L-alanine + 4 L-glutamine + 154 ADP + 11 L-aspartate + 6 L-glycine + 2 L-arginine + 3 L-asparagine + 9 L-serine + 2 L-cysteine + L-histidine + 11 L-isoleucine + 6 L-proline + 11 L-threonine + 3 L-tryptophan + 5 L-tyrosine + 18 L-leucine + 4 L-lysine + 4 L-phenylalanine + 4 L-valine | cytoplasm | - | - | -
YDR437W_Mature: YDR437W_GPI_G6 Mature | YDR437W_GPI_G6 -> YDR437W_GPI_G6_mature | Golgi | - | - | -
YDR440W_folding_n: YDR440W folding into n | YDR440W_peptide -> YDR440W_folding | nucleus | - | - | -
YDR440W_misfold_n: YDR440W Misfolding | YDR440W_folding -> YDR440W_misfolding | nucleus | - | - | -
YDR440W_degradation_misfolding_n: YDR440W Misfolding | YDR440W_misfolding -> YDR440W_subunit | nucleus | - | - | -
YDR452W_degradation_misfolding_c | YDR452W_misfolding -> YDR452W_subunit | cytoplasm | - | - | -
r_YDR452W_subunit_degradation | 848 H2O + 848 ATP + YDR452W_subunit -> 848 H+ + 848 phosphate + 55 L-glutamate + 18 L-methionine + 26 L-alanine + 16 L-glutamine + 848 ADP + 49 L-aspartate + 32 L-glycine + 31 L-arginine + 38 L-asparagine + 41 L-serine + 5 L-cysteine + 13 L-histidine + 43 L-isoleucine + 31 L-proline + 30 L-threonine + 11 L-tryptophan + 27 L-tyrosine + 51 L-leucine + 64 L-lysine + 35 L-phenylalanine + 38 L-valine | cytoplasm | - | - | -
YDR452W_GLNG_Golgi_N_linked_glycosylation_I_sec_Och1p_complex: YDR452W M8 GLNG Golgi N linked glycosylation I sec Och1p complex | 3 GDP-alpha-D-mannose + YDR452W_M8 -> 3 GDP + YDR452W_M8_GNG_G1 | Golgi | - | - | -
YDR452W_GLNG_Golgi_N_linked_glycosylation_II_sec_MPOLI_complex: YDR452W M8 GLNG Golgi N linked glycosylation II sec MPOLI complex | 27 GDP-alpha-D-mannose + YDR452W_M8_GNG_G1 -> 27 GDP + YDR452W_M8_GNG_G2 | Golgi | - | - | -
YDR452W_GLNG_Golgi_N_linked_glycosylation_III_sec_MPoLII_complex: YDR452W M8 GLNG Golgi N linked glycosylation III sec MPoLII complex | 90 GDP-alpha-D-mannose + YDR452W_M8_GNG_G2 -> 90 GDP + YDR452W_M8_GNG_G3 | Golgi | - | - | -
YDR452W_GLNG_Golgi_N_linked_glycosylation_II_sec_Mnn1p_Mnn2p_Mnn5p_complex: YDR452W M8 GLNG Golgi N linked glycosylation II sec Mnn1p Mnn2p Mnn5p complex | 3 GDP-alpha-D-mannose + YDR452W_M8_GNG_G3 -> 3 GDP + YDR452W_M8_GNG_G4 | Golgi | - | - | -
YDR452W_Mature: YDR452W_M8_GNG_G4 Mature | YDR452W_M8_GNG_G4 -> YDR452W_M8_GNG_G4_mature | Golgi | - | - | -
YDR453C_DSB_sec_BIP_NEFS_complex: YDR453C_DSB_PDI_BIP_NEFS_complex Formation of folding complex with Kar2ATP and disulfide bond formation | 4.925 H2O + 4.925 ATP + YDR453C -> 4.925 H+ + 4.925 phosphate + 4.925 ADP + YDR453C_Kar2ATPcplx | endoplasmic reticulum | - | - | -
YDR453C_ERAD7C_sec_Dsk2p_Rad23p_Uba1p_complex: YDR453C DSB ERAD sec Dsk2p Rad23p Uba1p complex | YDR453C_DSB_misf_G6 -> YDR453C_misfolding | cytoplasm | - | - | -
YDR453C_degradation_misfolding_c | YDR453C_misfolding -> YDR453C_subunit | cytoplasm | - | - | -
r_YDR453C_subunit_degradation | 254 H2O + 254 ATP + YDR453C_subunit -> 254 H+ + 254 phosphate + 12 L-glutamate + 2 L-methionine + 17 L-alanine + 5 L-glutamine + 254 ADP + 12 L-aspartate + 14 L-glycine + 6 L-arginine + 10 L-asparagine + 10 L-serine + 2 L-cysteine + 2 L-histidine + 12 L-isoleucine + 11 L-proline + 9 L-threonine + 3 L-tryptophan + 5 L-tyrosine + 18 L-leucine + 18 L-lysine + 11 L-phenylalanine + 18 L-valine | cytoplasm | - | - | -
YDR453C_Mature: YDR453C_DSB Mature | YDR453C_DSB -> YDR453C_DSB_mature | Golgi | - | - | -
YDR454C_folding_n: YDR454C folding into n | YDR454C_peptide -> YDR454C_folding | nucleus | - | - | -
YDR454C_misfold_n: YDR454C Misfolding | YDR454C_folding -> YDR454C_misfolding | nucleus | - | - | -
YDR454C_degradation_misfolding_n: YDR454C Misfolding | YDR454C_misfolding -> YDR454C_subunit | nucleus | - | - | -
YDR456W_degradation_misfolding_c | YDR456W_misfolding -> YDR456W_subunit | cytoplasm | - | - | -
r_YDR456W_subunit_degradation | 795 H2O + 795 ATP + YDR456W_subunit -> 795 H+ + 795 phosphate + 26 L-glutamate + 16 L-methionine + 34 L-alanine + 19 L-glutamine + 795 ADP + 33 L-aspartate + 38 L-glycine + 16 L-arginine + 34 L-asparagine + 59 L-serine + 7 L-cysteine + 8 L-histidine + 62 L-isoleucine + 28 L-proline + 36 L-threonine + 7 L-tryptophan + 23 L-tyrosine + 71 L-leucine + 15 L-lysine + 40 L-phenylalanine + 41 L-valine | cytoplasm | - | - | -
YDR456W_GLNG_Golgi_N_linked_glycosylation_I_sec_Och1p_complex: YDR456W M8 GLNG Golgi N linked glycosylation I sec Och1p complex | 4 GDP-alpha-D-mannose + YDR456W_M8 -> 4 GDP + YDR456W_M8_GNG_G1 | Golgi | - | - | -
YDR456W_GLNG_Golgi_N_linked_glycosylation_II_sec_MPOLI_complex: YDR456W M8 GLNG Golgi N linked glycosylation II sec MPOLI complex | 36 GDP-alpha-D-mannose + YDR456W_M8_GNG_G1 -> 36 GDP + YDR456W_M8_GNG_G2 | Golgi | - | - | -
YDR456W_GLNG_Golgi_N_linked_glycosylation_III_sec_MPoLII_complex: YDR456W M8 GLNG Golgi N linked glycosylation III sec MPoLII complex | 120 GDP-alpha-D-mannose + YDR456W_M8_GNG_G2 -> 120 GDP + YDR456W_M8_GNG_G3 | Golgi | - | - | -
YDR456W_GLNG_Golgi_N_linked_glycosylation_II_sec_Mnn1p_Mnn2p_Mnn5p_complex: YDR456W M8 GLNG Golgi N linked glycosylation II sec Mnn1p Mnn2p Mnn5p complex | 4 GDP-alpha-D-mannose + YDR456W_M8_GNG_G3 -> 4 GDP + YDR456W_M8_GNG_G4 | Golgi | - | - | -
YDR456W_Mature: YDR456W_M8_GNG_G4 Mature | YDR456W_M8_GNG_G4 -> YDR456W_M8_GNG_G4_mature | Golgi | - | - | -
YDR481C_degradation_misfolding_c | YDR481C_misfolding -> YDR481C_subunit | cytoplasm | - | - | -
r_YDR481C_subunit_degradation | 735 H2O + 735 ATP + YDR481C_subunit -> 735 H+ + 735 phosphate + 36 L-glutamate + 8 L-methionine + 43 L-alanine + 20 L-glutamine + 735 ADP + 44 L-aspartate + 37 L-glycine + 24 L-arginine + 27 L-asparagine + 49 L-serine + 3 L-cysteine + 26 L-histidine + 25 L-isoleucine + 18 L-proline + 35 L-threonine + 5 L-tryptophan + 20 L-tyrosine + 54 L-leucine + 28 L-lysine + 25 L-phenylalanine + 40 L-valine | cytoplasm | - | - | -
YDR481C_GLNG_Golgi_N_linked_glycosylation_I_sec_Och1p_complex: YDR481C M8 GLNG Golgi N linked glycosylation I sec Och1p complex | 2 GDP-alpha-D-mannose + YDR481C_M8 -> 2 GDP + YDR481C_M8_GNG_G1 | Golgi | - | - | -
YDR481C_GLNG_Golgi_N_linked_glycosylation_II_sec_MPOLI_complex: YDR481C M8 GLNG Golgi N linked glycosylation II sec MPOLI complex | 18 GDP-alpha-D-mannose + YDR481C_M8_GNG_G1 -> 18 GDP + YDR481C_M8_GNG_G2 | Golgi | - | - | -
YDR481C_GLNG_Golgi_N_linked_glycosylation_III_sec_MPoLII_complex: YDR481C M8 GLNG Golgi N linked glycosylation III sec MPoLII complex | 60 GDP-alpha-D-mannose + YDR481C_M8_GNG_G2 -> 60 GDP + YDR481C_M8_GNG_G3 | Golgi | - | - | -
YDR481C_GLNG_Golgi_N_linked_glycosylation_II_sec_Mnn1p_Mnn2p_Mnn5p_complex: YDR481C M8 GLNG Golgi N linked glycosylation II sec Mnn1p Mnn2p Mnn5p complex | 2 GDP-alpha-D-mannose + YDR481C_M8_GNG_G3 -> 2 GDP + YDR481C_M8_GNG_G4 | Golgi | - | - | -
YDR481C_Mature: YDR481C_M8_GNG_G4 Mature | YDR481C_M8_GNG_G4 -> YDR481C_M8_GNG_G4_mature | Golgi | - | - | -
YDR483W_degradation_misfolding_c | YDR483W_misfolding -> YDR483W_subunit | cytoplasm | - | - | -
r_YDR483W_subunit_degradation | 547 H2O + 547 ATP + YDR483W_subunit -> 547 H+ + 547 phosphate + 38 L-glutamate + 7 L-methionine + 29 L-alanine + 13 L-glutamine + 547 ADP + 26 L-aspartate + 17 L-glycine + 11 L-arginine + 27 L-asparagine + 33 L-serine + 8 L-cysteine + 10 L-histidine + 21 L-isoleucine + 20 L-proline + 19 L-threonine + 12 L-tryptophan + 28 L-tyrosine + 28 L-leucine + 35 L-lysine + 24 L-phenylalanine + 16 L-valine | cytoplasm | - | - | -
YDR483W_GLNG_Golgi_N_linked_glycosylation_I_sec_Och1p_complex: YDR483W M8 GLNG Golgi N linked glycosylation I sec Och1p complex | GDP-alpha-D-mannose + YDR483W_M8 -> GDP + YDR483W_M8_GNG_G1 | Golgi | - | - | -
YDR483W_GLNG_Golgi_N_linked_glycosylation_II_sec_MPOLI_complex: YDR483W M8 GLNG Golgi N linked glycosylation II sec MPOLI complex | 9 GDP-alpha-D-mannose + YDR483W_M8_GNG_G1 -> 9 GDP + YDR483W_M8_GNG_G2 | Golgi | - | - | -
YDR483W_GLNG_Golgi_N_linked_glycosylation_III_sec_MPoLII_complex: YDR483W M8 GLNG Golgi N linked glycosylation III sec MPoLII complex | 30 GDP-alpha-D-mannose + YDR483W_M8_GNG_G2 -> 30 GDP + YDR483W_M8_GNG_G3 | Golgi | - | - | -
YDR483W_GLNG_Golgi_N_linked_glycosylation_II_sec_Mnn1p_Mnn2p_Mnn5p_complex: YDR483W M8 GLNG Golgi N linked glycosylation II sec Mnn1p Mnn2p Mnn5p complex | GDP-alpha-D-mannose + YDR483W_M8_GNG_G3 -> GDP + YDR483W_M8_GNG_G4 | Golgi | - | - | -
YDR483W_Mature: YDR483W_M8_GNG_G4 Mature | YDR483W_M8_GNG_G4 -> YDR483W_M8_GNG_G4_mature | Golgi | - | - | -
YDR487C_folding_m: YDR487C folding into m | YDR487C_peptide -> YDR487C_folding | mitochondrion | - | - | -
YDR487C_misfold_m: YDR487C Misfolding | YDR487C_folding -> YDR487C_misfolding | mitochondrion | - | - | -
YDR487C_degradation_misfolding_m: YDR487C Misfolding | YDR487C_misfolding -> YDR487C_subunit | mitochondrion | - | - | -
YDR497C_degradation_misfolding_c | YDR497C_misfolding -> YDR497C_subunit | cytoplasm | - | - | -
r_YDR497C_subunit_degradation | 759 H2O + 759 ATP + YDR497C_subunit -> 759 H+ + 759 phosphate + 27 L-glutamate + 14 L-methionine + 44 L-alanine + 20 L-glutamine + 759 ADP + 20 L-aspartate + 51 L-glycine + 19 L-arginine + 21 L-asparagine + 49 L-serine + 9 L-cysteine + 8 L-histidine + 60 L-isoleucine + 19 L-proline + 44 L-threonine + 8 L-tryptophan + 15 L-tyrosine + 53 L-leucine + 24 L-lysine + 37 L-phenylalanine + 43 L-valine | cytoplasm | - | - | -
YDR497C_GLNG_Golgi_N_linked_glycosylation_I_sec_Och1p_complex: YDR497C M8 GLNG Golgi N linked glycosylation I sec Och1p complex | GDP-alpha-D-mannose + YDR497C_M8 -> GDP + YDR497C_M8_GNG_G1 | Golgi | - | - | -
YDR497C_GLNG_Golgi_N_linked_glycosylation_II_sec_MPOLI_complex: YDR497C M8 GLNG Golgi N linked glycosylation II sec MPOLI complex | 9 GDP-alpha-D-mannose + YDR497C_M8_GNG_G1 -> 9 GDP + YDR497C_M8_GNG_G2 | Golgi | - | - | -
YDR497C_GLNG_Golgi_N_linked_glycosylation_III_sec_MPoLII_complex: YDR497C M8 GLNG Golgi N linked glycosylation III sec MPoLII complex | 30 GDP-alpha-D-mannose + YDR497C_M8_GNG_G2 -> 30 GDP + YDR497C_M8_GNG_G3 | Golgi | - | - | -
YDR497C_GLNG_Golgi_N_linked_glycosylation_II_sec_Mnn1p_Mnn2p_Mnn5p_complex: YDR497C M8 GLNG Golgi N linked glycosylation II sec Mnn1p Mnn2p Mnn5p complex | GDP-alpha-D-mannose + YDR497C_M8_GNG_G3 -> GDP + YDR497C_M8_GNG_G4 | Golgi | - | - | -
YDR497C_Mature: YDR497C_M8_GNG_G4 Mature | YDR497C_M8_GNG_G4 -> YDR497C_M8_GNG_G4_mature | Golgi | - | - | -
YDR503C_misfold_ERAD_sec_Kar2p_complex: YDR503C ERAD misfold sec Kar2p complex | 7 H2O + 7 ATP + YDR503C -> 7 H+ + 7 phosphate + 7 ADP + YDR503C_misf | endoplasmic reticulum | - | - | -
YDR503C_ERAD2B | YDR503C_misf -> YDR503C_misf_G1 | endoplasmic reticulum | - | - | -
YDR503C_ERAD3B: YDR503C_ER no real function3 | YDR503C_misf_G1 -> YDR503C_misf_G2 | endoplasmic reticulum | - | - | -
YDR503C_ERAD4B: YDR503C_ER no real function4 | YDR503C_misf_G2 -> YDR503C_misf_G3 | endoplasmic reticulum | - | - | -
YDR503C_ERAD5B: YDR503C_GPImisfoldII | YDR503C_misf_G3 -> YDR503C_misf_G4 | endoplasmic reticulum | - | - | -
YDR503C_ERADL_sec_Cue1p_Ubc6p_Ubc7p_Yos9p_Hrd1p_Hrd3p_Der1p_Usa1p_complex: YDR503C_Survaliancecplx formation of misfoled protein_Yos9p_Hrd3p_Hrd1p_Usa1p_Der1p | YDR503C_misf_G4 -> YDR503C_misf_G5 | endoplasmic reticulum | - | - | -
YDR503C_cycle_accumulation | YDR503C_misf -> YDR503C_misf2 | endoplasmic reticulum | - | - | -
YDR503C_cycle_accumulation_sec_acc_Kar2p_complex: YDR503C cycle accumulation sec acc kar2p complex | 70 H2O + 70 ATP + YDR503C_misf2 -> 70 H+ + 70 phosphate + 70 ADP + YDR503C_misfolding_acc | endoplasmic reticulum | - | - | -
YDR503C_ERAD7C_sec_Dsk2p_Rad23p_Uba1p_complex: YDR503C ERAD sec Dsk2p Rad23p Uba1p complex | YDR503C_misf_G6 -> YDR503C_misfolding | cytoplasm | - | - | -
YDR503C_degradation_misfolding_c | YDR503C_misfolding -> YDR503C_subunit | cytoplasm | - | - | -
r_YDR503C_subunit_degradation | 328 H2O + 328 ATP + YDR503C_subunit -> 328 H+ + 328 phosphate + 6 L-glutamate + 9 L-methionine + 7 L-alanine + 4 L-glutamine + 328 ADP + 15 L-aspartate + 12 L-glycine + 14 L-arginine + 10 L-asparagine + 23 L-serine + 10 L-cysteine + 6 L-histidine + 22 L-isoleucine + 11 L-proline + 13 L-threonine + 7 L-tryptophan + 6 L-tyrosine + 33 L-leucine + 12 L-lysine + 13 L-phenylalanine + 21 L-valine | cytoplasm | - | - | -
YDR503C_COPII_TransM_ERGL1B_sec_Sec12p_Sar1p_Sec23p_Sec24p_Bet1p_Bos1p_complex: YDR503C_COPII_TransM_ERGL1B_sec_Sec12p_Sar1p_Sec23p_Sec24p_Bet1p_Bos1p_complex Pre budding complex forming for soluble proteins | H2O + GTP + YDR503C -> H+ + phosphate + GDP + YDR503C_COP_coated | endoplasmic reticulum | - | - | -
YDR503C_Mature: YDR503C Mature | YDR503C -> YDR503C_mature | Golgi | - | - | -
YDR508C_folding_m: YDR508C folding into m | YDR508C_peptide -> YDR508C_folding | mitochondrion | - | - | -
YDR508C_misfold_m: YDR508C Misfolding | YDR508C_folding -> YDR508C_misfolding | mitochondrion | - | - | -
YDR508C_degradation_misfolding_m: YDR508C Misfolding | YDR508C_misfolding -> YDR508C_subunit | mitochondrion | - | - | -
YDR513W_DSB_sec_BIP_NEFS_complex: YDR513W_DSB_PDI_BIP_NEFS_complex Formation of folding complex with Kar2ATP and disulfide bond formation | 3.6 H2O + 3.6 ATP + YDR513W -> 3.6 H+ + 3.6 phosphate + 3.6 ADP + YDR513W_Kar2ATPcplx | endoplasmic reticulum | - | - | -
YDR513W_ERAD7C_sec_Dsk2p_Rad23p_Uba1p_complex: YDR513W DSB ERAD sec Dsk2p Rad23p Uba1p complex | YDR513W_DSB_misf_G6 -> YDR513W_misfolding | cytoplasm | - | - | -
YDR513W_degradation_misfolding_c | YDR513W_misfolding -> YDR513W_subunit | cytoplasm | - | - | -
r_YDR513W_subunit_degradation | 158 H2O + 158 ATP + YDR513W_subunit -> 158 H+ + 158 phosphate + 10 L-glutamate + 3 L-methionine + 8 L-alanine + 6 L-glutamine + 158 ADP + 4 L-aspartate + 7 L-glycine + 2 L-arginine + 6 L-asparagine + 8 L-serine + 2 L-cysteine + 2 L-histidine + 8 L-isoleucine + 5 L-proline + 8 L-threonine + 3 L-tyrosine + 13 L-leucine + 14 L-lysine + 4 L-phenylalanine + 10 L-valine | cytoplasm | - | - | -
YDR513W_Mature: YDR513W_DSB Mature | YDR513W_DSB -> YDR513W_DSB_mature | Golgi | - | - | -
YDR529C_folding_m: YDR529C folding into m | YDR529C_peptide -> YDR529C_folding | mitochondrion | - | - | -
YDR529C_misfold_m: YDR529C Misfolding | YDR529C_folding -> YDR529C_misfolding | mitochondrion | - | - | -
YDR529C_degradation_misfolding_m: YDR529C Misfolding | YDR529C_misfolding -> YDR529C_subunit | mitochondrion | - | - | -
YDR530C_folding_n: YDR530C folding into n | YDR530C_peptide -> YDR530C_folding | nucleus | - | - | -
YDR530C_misfold_n: YDR530C Misfolding | YDR530C_folding -> YDR530C_misfolding | nucleus | - | - | -
YDR530C_degradation_misfolding_n: YDR530C Misfolding | YDR530C_misfolding -> YDR530C_subunit | nucleus | - | - | -
YDR536W_degradation_misfolding_c | YDR536W_misfolding -> YDR536W_subunit | cytoplasm | - | - | -